Taurine and hypotaurine metabolism in Shewanella oneidensis MR-1
Subsystem of Luo2022 - iLJ1162-genome-scale metabolic network Shewanella oneidensis MR-1 (matthew169169/aivc), a genome-scale metabolic model of Shewanella oneidensis MR-1. It holds 4 reactions and 4 genes.
The model file names no subsystems; reactions are grouped by the subsystem or pathway that their identifiers have in BiGG, VMH, KEGG or MetaCyc, so a group may be only a fragment of its pathway.

1. ATP:acetate phosphotransferase (rxn00225_c0), EC 2.7.2.15
   ATP + Acetate ⇌ ADP + Acetylphosphate  (cytosol)
   Genes: SO_2915
   Rhea 11355; KEGG R00315; MetaNetX MNXR95269

2. acetyl CoA phosphate acetyltransferase (rxn00173_c0), EC 2.3.1.8
   Phosphate + Acetyl-CoA ⇌ CoA + Acetylphosphate  (cytosol)
   Genes: SO_2916
   Rhea 19524; KEGG R00230; MetaNetX MNXR103319

3. acetyl phosphate sulfite S acetyltransferase acyl phosphate hydrolysing 2 oxoethyl forming (rxn03923_c0), EC 2.3.3.15
   Phosphate + Sulfoacetaldehyde ⇌ Sulfite + Acetylphosphate  (cytosol)
   Genes: SO_0344
   KEGG R05651

4. L-arginine:taurine amidinotransferase (rxn14301_c0), EC 2.1.4.1
   L-Arginine + Taurine ⇌ Ornithine + Taurocyamine  (cytosol)
   Genes: SO_3546
   KEGG R01686